A KEGG organism pathway
Organism: Paenibacillus sp. FA6 (Prokaryotes > Bacteria > Bacilli > Paenibacillus)
Projected from a reference pathway through KEGG orthologs, so not all of it need apply to this organism.
Only part of this genome's gene assignments is listed here.

## Reactions
Acetyl-CoA => Malonyl-CoA. ATP + Acetyl-CoA + HCO3- <=> ADP + Orthophosphate + Malonyl-CoA (R00742, EC 6.4.1.2). Catalysed by acetyl-CoA carboxylase, biotin carboxylase subunit: accC (ACP8HI_12605).

Name of this pathway: Fatty acid metabolism - Paenibacillus sp. FA6
KEGG pathway pafa01212
Class: Pathway map
